Purine metabolism in an organism or community that the file does not name
Subsystem of SRR9274896.asm1 (Gibbons-Lab/2021_microbiome_course_data), a genome-scale metabolic model of an organism or community that the file does not name. It holds 11 reactions and 7 genes.
The model file names no subsystems; reactions are grouped by the subsystem or pathway that their identifiers have in BiGG, VMH, KEGG or MetaCyc, so a group may be only a fragment of its pathway.

reaction | equation | compartment | EC | gene rule | PMID
AGPOP: DGTP:pyruvate 2-O-phosphotransferase, cytosol | DGDP + H+ + Phosphoenolpyruvate => DGTP + Pyruvate | cytosol | 2.7.1.40 | k141_610_1 | -
ANTDR | ATP + Reduced FMN => DATP + FMN C17H19N4O9P + H2O | cytosol | - | k141_956_53 | -
AP3S | ADP + ATP + 4 H+ => P1,P3-Bis(5-adenosyl) triphosphate + Diphosphate | cytosol | - | k141_672_3 | -
TPHAP | H2O + P1,P3-Bis(5-adenosyl) triphosphate => ADP + AMP + 5 H+ | cytosol | - | - | -
ATAH_1 | Allantoate + H2O <=> (-)-Ureidoglycolate + Urea | cytosol | - | - | -
DGNSK: Deoxyguanosine kinase | ATP + Deoxyguanosine => ADP + DGMP + H+ | cytosol | 2.7.1.113, 2.7.1.145, 2.7.1.74 | k141_956_65 | -
GDPDPKE | ATP + GTP + 6 H+ => AMP + PppGpp | cytosol | - | k141_1402_4 | -
PPGPPDPE | H2O + PppGpp => GTP + 7 H+ + Diphosphate | cytosol | - | k141_1402_4 | -
NDPK9: Nucleoside diphosphate kinase  ATPIDP | ATP + IDP <=> ADP + ITP | cytosol | 2.7.4.6 | k141_1315_2 or k141_250_14 | -
RNTR2_2 | Reduced FMN + GTP => DGTP + FMN C17H19N4O9P + H2O | cytosol | - | k141_956_53 | -
r0280: DATP:pyruvate O2-phosphotransferase Purine metabolism EC:2.7.1.40 | DADP + H+ + Phosphoenolpyruvate => DATP + Pyruvate | cytosol | 2.7.1.40 | k141_610_1 | -

Genes: k141_610_1, k141_956_53, k141_672_3, k141_956_65, k141_1402_4, k141_1315_2, k141_250_14